output_orthofinder_from_IAI1 (PaulineGHG/aucomana): CDP-diacylglycerol biosynthesis I
Organism: an organism or community that the file does not name
4 reactions and 4 genes.

- glycerone phosphate + NAD(P)H + H+ -> sn-glycerol 3-phosphate + NAD(P)+ in the cytosol. glycerol-3-phosphate dehydrogenase (NAD+), encoded by LF82_0919.
- an acyl-CoA + sn-glycerol 3-phosphate -> a 1-acyl-sn-glycerol 3-phosphate + CoA in the cytosol. glycerol-3-phosphate O-acyltransferase, encoded by LF82_1671.
- an acyl-CoA + a 1-acyl-sn-glycerol 3-phosphate -> a 1,2-diacyl-sn-glycerol 3-phosphate + CoA in the cytosol. 1-acyl-sn-glycerol-3-phosphate acyltransferase, encoded by LF82_1672.
- H+ + CTP + a 1,2-diacyl-sn-glycerol 3-phosphate -> a CDP-diacylglycerol + diphosphate in the cytosol. CDP-diglyceride synthase, encoded by LF82_0284.

Genes: LF82_0284, LF82_0919, LF82_1671, LF82_1672